beta-Alanine metabolism in Escherichia coli O150:H5 (strain SE15)
Subsystem of Path2Models BMID000000142233, a genome-scale metabolic model of Escherichia coli O150:H5 (strain SE15). It holds 8 reactions and 13 genes.
The model assigns no subsystems; reactions are grouped by the KEGG pathway of their KEGG reaction, so a group may be only a fragment of its pathway. Arrows are two-way because the pipeline did not curate directions.

1. S-adenosylmethioninamine:spermidine 3-aminopropyltransferase, EC 2.5.1.16, 2.5.1.22
   H(+) + 5'-S-methyl-5'-thioadenosine + spermine(4+) ⇌ spermidine(3+) + S-adenosylmethioninaminium  (intracellular)
   Genes: ECSF_0134

2. 3-Hydroxypropionyl-CoA hydro-lyase, EC 4.2.1.116, 4.2.1.17
   H2O + acryloyl-CoA(4-) ⇌ 3-hydroxypropanoyl-CoA(4-)  (intracellular)
   Genes: ECSF_2217 or ECSF_3703

3. (R)-Pantoate:beta-alanine ligase (AMP-forming), EC 6.3.2.1
   H(+) + diphosphate(3-) + AMP + (R)-pantothenate ⇌ beta-alanine zwitterion + ATP + (R)-pantoate  (intracellular)
   Genes: ECSF_0146 or MetaCyc_GIA0_146_MONOMER

4. L-aspartate 1-carboxy-lyase (beta-alanine-forming), EC 4.1.1.11, 4.1.1.15
   H(+) + L-aspartate(1-) ⇌ CO(2) + beta-alanine zwitterion  (intracellular)
   Genes: ECSF_1402 or ECSF_3345 or ECSF_0144 or MetaCyc_GIA0_144_MONOMER

5. beta-alanine:2-oxoglutarate aminotransferase, EC 2.6.1.19, 2.6.1.55
   3-oxopropanoate + L-glutamate ⇌ beta-alanine zwitterion + 2-oxoglutarate  (intracellular)
   Genes: MetaCyc_GIA0_2509_MONOMER

6. 5,6-Dihydrouracil amidohydrolase, EC 3.5.2.2
   H2O + 5,6-dihydrouracil ⇌ H(+) + N-carbamoyl-beta-alaninate  (intracellular)
   Genes: ECSF_2669

7. 4-aminobutanal:NAD+ 1-oxidoreductase, EC 1.2.1.-, 1.2.1.19, 1.2.1.3
   H2O + 4-ammoniobutanal + NAD(+) ⇌ 2 H(+) + NADH(2-) + 4-aminobutanoate  (intracellular)
   Genes: ECSF_1368

8. 5,6-Dihydrouracil:NAD+ oxidoreductase, EC 1.3.1.1
   H(+) + NADH(2-) + uracil ⇌ 5,6-dihydrouracil + NAD(+)  (intracellular)
   Genes: MetaCyc_GIA0_2067_MONOMER